Path2Models BMID000000141566: Isoquinoline alkaloid biosynthesis
Organism: Mycobacterium tuberculosis RGTB327
3 reactions and 4 genes.
The model assigns no subsystems; reactions are grouped by the KEGG pathway of their KEGG reaction, so a group may be only a fragment of its pathway. Arrows are two-way because the pipeline did not curate directions.

1. 4-(2-Aminoethyl)-1,2-benzenediol:oxygen oxidoreductase(deaminating)(flavin-containing) (MNXR222_i), EC 1.4.3.21, 1.4.3.4, 1.4.3.6, 1.4.9.2
   H2O + dopamine + dioxygen ⇌ 3,4-dihydroxyphenylacetaldehyde + NH4(+) + hydrogen peroxide  (intracellular)
   Genes: MRGA327_19495

2. L-Tyrosine:oxygen oxidoreductase (deaminating) (MNXR14134_i), EC 1.4.3.2
   H(+) + H2O + dioxygen + L-tyrosine zwitterion ⇌ H(+) + NH4(+) + 3-(4-hydroxyphenyl)pyruvate + hydrogen peroxide  (intracellular)
   Genes: MRGA327_09945 or MRGA327_13770 or MRGA327_23240

3. L-tyrosine:2-oxoglutarate aminotransferase (MNXR32524_i), EC 2.6.1.1, 2.6.1.5, 2.6.1.57, 2.6.1.9
   2-oxoglutarate + L-tyrosine zwitterion ⇌ 3-(4-hydroxyphenyl)pyruvate + L-glutamate  (intracellular)
   Genes: MRGA327_09945 or MRGA327_13770 or MRGA327_23240

Genes: MRGA327_19495, MRGA327_09945, MRGA327_13770, MRGA327_23240